One subsystem of . (ModelSEED/MicrobiomeNotebooks), a genome-scale metabolic model of Hungatella hathewayi DSM 13479: 16 reactions and 56 genes.
The model file names no subsystems; reactions are grouped by the subsystem or pathway that their identifiers have in BiGG, VMH, KEGG or MetaCyc, so a group may be only a fragment of its pathway.

reaction | equation | compartment | EC | gene rule | PMID
ATP:D-ribose 5-phosphotransferase | ATP + D-Ribose → ADP + H+ + ribose-5-phosphate | cytosol | 2.7.1.15 | AJJCMD_00340 or AJJCMD_00740 or AJJCMD_02885 or AJJCMD_04270 or AJJCMD_04995 or AJJCMD_14415 or AJJCMD_17075 or AJJCMD_24210 or AJJCMD_24300 or AJJCMD_24305 | -
D-ribose-5-phosphate aldose-ketose-isomerase | ribose-5-phosphate ⇌ D-Ribulose5-phosphate | cytosol | 5.3.1.6 | AJJCMD_28990 or AJJCMD_07300 or AJJCMD_10435 or AJJCMD_28175 | -
D-Ribulose-5-phosphate 3-epimerase | D-Ribulose5-phosphate ⇌ D-Xylulose5-phosphate | cytosol | 5.1.3.1 | AJJCMD_07290 or AJJCMD_08310 or AJJCMD_13190 or AJJCMD_15370 | -
Sedoheptulose-7-phosphate:D-glyceraldehyde-3-phosphate glycolaldehyde transferase | Glyceraldehyde3-phosphate + Sedoheptulose7-phosphate ⇌ ribose-5-phosphate + D-Xylulose5-phosphate | cytosol | 2.2.1.1 | AJJCMD_00510 or AJJCMD_06185 or AJJCMD_06190 or AJJCMD_07250 or AJJCMD_07255 or AJJCMD_08325 or AJJCMD_08330 or AJJCMD_11025 or AJJCMD_11030 or AJJCMD_31515 or AJJCMD_06190 or AJJCMD_07255 or AJJCMD_08330 or AJJCMD_10445 or AJJCMD_11030 or AJJCMD_24145 or AJJCMD_31510 or AJJCMD_06185 or AJJCMD_07250 or AJJCMD_08325 or AJJCMD_10440 or AJJCMD_11025 or AJJCMD_31515 | -
ATP:D-ribose-5-phosphate diphosphotransferase | ATP + ribose-5-phosphate ⇌ AMP + H+ + PRPP | cytosol | 2.7.6.1 | AJJCMD_01425 or AJJCMD_15235 | -
D-Ribose 1,5-phosphomutase | Ribose 1-phosphate ⇌ ribose-5-phosphate | cytosol | 5.4.2.2, 5.4.2.7 | AJJCMD_01795 or AJJCMD_29755 | -
ATP:2-dehydro-3-deoxy-D-gluconate 6-phosphotransferase | ATP + 2-keto-3-deoxygluconate → ADP + H+ + 2-Keto-3-deoxy-6-phosphogluconate | cytosol | 2.7.1.178, 2.7.1.45 | AJJCMD_18675 or AJJCMD_18680 | -
2-dehydro-3-deoxy-D-gluconate-6-phosphate D-glyceraldehyde-3-phosphate-lyase | 2-Keto-3-deoxy-6-phosphogluconate → Pyruvate + Glyceraldehyde3-phosphate | cytosol | 4.1.2.-, 4.1.2.14 | AJJCMD_04810 or AJJCMD_18685 or AJJCMD_25345 | -
2-dehydro-3-deoxy-D-gluconate D-glyceraldehyde-lyase (pyruvate-forming) | 2-keto-3-deoxygluconate ⇌ Pyruvate + D-Glyceraldehyde | cytosol | 4.1.2.-, 4.1.2.51 | AJJCMD_04810 or AJJCMD_18685 or AJJCMD_25345 | -
sedoheptulose-7-phosphate:D-glyceraldehyde-3-phosphate glyceronetransferase | Glyceraldehyde3-phosphate + Sedoheptulose7-phosphate ⇌ D-fructose-6-phosphate + D-Erythrose4-phosphate | cytosol | 2.2.1.2 | AJJCMD_11020 | -
2-deoxy-D-ribose-5-phosphate acetaldehyde-lyase (D-glyceraldehyde-3-phosphate-forming) | deoxyribose-5-phosphate ⇌ Acetaldehyde + Glyceraldehyde3-phosphate | cytosol | 4.1.2.4 | AJJCMD_00735 or AJJCMD_02905 or AJJCMD_04265 or AJJCMD_05170 or AJJCMD_07590 or AJJCMD_15970 | -
6-Phospho-D-glucono-1,5-lactone lactonohydrolase | H2O + 6-phospho-D-glucono-1-5-lactone → H+ + 6-Phospho-D-gluconate | cytosol | 3.1.1.31 | AJJCMD_08625 or AJJCMD_28185 or AJJCMD_28975 or AJJCMD_29620 | -
6-Phospho-D-gluconate:NADP+ 2-oxidoreductase (decarboxylating) | NADP + 6-Phospho-D-gluconate → NADPH + CO2 + D-Ribulose5-phosphate | cytosol | 1.1.1.351, 1.1.1.44 | AJJCMD_28980 | -
2-Deoxy-D-ribose 1-phosphate 1,5-phosphomutase | deoxyribose-1-phosphate ⇌ deoxyribose-5-phosphate | cytosol | 5.4.2.7 | AJJCMD_01795 or AJJCMD_29755 | -
Deoxyribokinase | ADP + H+ + deoxyribose-5-phosphate ⇌ ATP + Thyminose | cytosol | 2.7.1.15 | AJJCMD_00340 or AJJCMD_00740 or AJJCMD_02885 or AJJCMD_04270 or AJJCMD_04995 or AJJCMD_14415 or AJJCMD_17075 or AJJCMD_24210 or AJJCMD_24300 or AJJCMD_24305 | -
ATP:D-Gluconate 6-phosphotransferase | ATP + GLCN → ADP + H+ + 6-Phospho-D-gluconate | cytosol | 2.7.1.12 | AJJCMD_04705 or AJJCMD_21595 or AJJCMD_25260 | -

Genes: AJJCMD_04810, AJJCMD_18685, AJJCMD_25345, AJJCMD_28990, AJJCMD_07300, AJJCMD_10435, AJJCMD_28175, AJJCMD_00340, AJJCMD_00740, AJJCMD_02885, AJJCMD_04270, AJJCMD_04995, AJJCMD_14415, AJJCMD_17075, AJJCMD_24210, AJJCMD_24300, AJJCMD_24305, AJJCMD_18675, AJJCMD_18680, AJJCMD_07290, AJJCMD_08310, AJJCMD_13190, AJJCMD_15370, AJJCMD_08625, AJJCMD_28185, AJJCMD_28975, AJJCMD_29620, AJJCMD_11020, AJJCMD_01795, AJJCMD_29755, AJJCMD_00735, AJJCMD_02905, AJJCMD_04265, AJJCMD_05170, AJJCMD_07590, AJJCMD_15970, AJJCMD_01425, AJJCMD_15235, AJJCMD_28980, AJJCMD_00510, AJJCMD_06185, AJJCMD_06190, AJJCMD_07250, AJJCMD_07255, AJJCMD_08325, AJJCMD_08330, AJJCMD_11025, AJJCMD_11030, AJJCMD_31515, AJJCMD_10445, AJJCMD_24145, AJJCMD_31510, AJJCMD_10440, AJJCMD_04705, AJJCMD_21595, AJJCMD_25260

Subsystem: Pentose phosphate pathway